One subsystem of AGORA2 Staphylococcus aureus subsp aureus 58 424, a genome-scale metabolic model of Staphylococcus aureus subsp aureus 58 424, version 2.01: 184 reactions and 144 genes (part 1 of 2).

- 2-Oxobutanoate [extracellular space] + H+ [extracellular space] <=> 2-Oxobutanoate [cytosol] + H+ [cytosol]. 2-Oxobutanoate transport via proton symport, reversible, no gene assigned.
- Acetaldehyde [extracellular space] <=> Acetaldehyde [cytosol]. Acetaldehyde Reversible Transport, no gene assigned.
- N-acetyl-D-glucosamine [extracellular space] + Phosphoenolpyruvate [cytosol] => N-acetyl-D-glucosamine 6-phosphate(2-) [cytosol] + Pyruvate [cytosol]. N-Acetyl-D-glucosamine transport via PEP:Pyr PTS (EC 2.7.1.69), encoded by unknown gene and SCAG_RS13110 and (SCAG_RS09555 or SCAG_RS16535) and (SCAG_RS16535 or SCAG_RS09555).
- N-acetylneuraminate [extracellular space] + ATP [cytosol] + H2O [cytosol] => N-acetylneuraminate [cytosol] + ADP [cytosol] + H+ [cytosol] + phosphate [cytosol]. N-acetylneuraminic acid uptake via ABC transporter, no gene assigned.
- (R)-Acetoin [extracellular space] <=> (R)-Acetoin [cytosol]. R acetoin diffusion, no gene assigned.
- Acetate [extracellular space] <=> Acetate [cytosol]. acetate transporter, no gene assigned.
- Adenosine [extracellular space] + H+ [extracellular space] <=> Adenosine [cytosol] + H+ [cytosol]. Adenosine Transport Cnt3, encoded by SCAG_RS10700.
- 2-Oxoglutarate [extracellular space] + H+ [extracellular space] <=> 2-Oxoglutarate [cytosol] + H+ [cytosol]. 2-oxoglutarate reversible transport via symport, encoded by SCAG_RS08460.
- L-alanyl-L-aspartate [extracellular space] + ATP [cytosol] + H2O [cytosol] => ADP [cytosol] + L-alanyl-L-aspartate [cytosol] + H+ [cytosol] + phosphate [cytosol]. L-alanyl-L-aspartate transport via ABC system, encoded by (SCAG_RS12665 or SCAG_RS12640) or (SCAG_RS12630 or SCAG_RS12675) or (SCAG_RS12635 or SCAG_RS12660) or SCAG_RS07395 or (SCAG_RS09410 or SCAG_RS12650 or SCAG_RS12645 or SCAG_RS12655).
- L-alanyl-L-glutamine [extracellular space] + ATP [cytosol] + H2O [cytosol] => ADP [cytosol] + L-alanyl-L-glutamine [cytosol] + H+ [cytosol] + phosphate [cytosol]. L-alanyl-L-glutamine transport via ABC system, encoded by (SCAG_RS12665 or SCAG_RS12640) or (SCAG_RS12675 or SCAG_RS12630) or (SCAG_RS12660 or SCAG_RS12635) or SCAG_RS07395 or (SCAG_RS12655 or SCAG_RS12645 or SCAG_RS09410 or SCAG_RS12650).
- L-alanyl-L-glutamate [extracellular space] + ATP [cytosol] + H2O [cytosol] => ADP [cytosol] + L-alanyl-L-glutamate [cytosol] + H+ [cytosol] + phosphate [cytosol]. L-alanyl-L-glutamate transport via ABC system, encoded by (SCAG_RS12665 or SCAG_RS12640) or (SCAG_RS12675 or SCAG_RS12630) or (SCAG_RS12660 or SCAG_RS12635) or SCAG_RS07395 or (SCAG_RS12650 or SCAG_RS09410 or SCAG_RS12645 or SCAG_RS12655).
- L-alanylglycine [extracellular space] + ATP [cytosol] + H2O [cytosol] => ADP [cytosol] + L-alanylglycine [cytosol] + H+ [cytosol] + phosphate [cytosol]. L-alanylglycine transport via ABC system, encoded by (SCAG_RS12665 or SCAG_RS12640) or (SCAG_RS12630 or SCAG_RS12675) or (SCAG_RS12635 or SCAG_RS12660) or SCAG_RS07395 or (SCAG_RS12645 or SCAG_RS12655 or SCAG_RS12650 or SCAG_RS09410).
- L-alanyl-L-histidine [extracellular space] + ATP [cytosol] + H2O [cytosol] => ADP [cytosol] + L-alanyl-L-histidine [cytosol] + H+ [cytosol] + phosphate [cytosol]. L-alanyl-L-histidine transport via ABC system, encoded by (SCAG_RS12665 or SCAG_RS12640) or (SCAG_RS12630 or SCAG_RS12675) or (SCAG_RS12635 or SCAG_RS12660) or SCAG_RS07395 or (SCAG_RS12655 or SCAG_RS12645 or SCAG_RS12650 or SCAG_RS09410).
- L-alanyl-L-leucine [extracellular space] + ATP [cytosol] + H2O [cytosol] => ADP [cytosol] + L-alanyl-L-leucine [cytosol] + H+ [cytosol] + phosphate [cytosol]. L-alanyl-L-leucine transport via ABC system, encoded by (SCAG_RS12665 or SCAG_RS12640) or (SCAG_RS12630 or SCAG_RS12675) or (SCAG_RS12660 or SCAG_RS12635) or SCAG_RS07395 or (SCAG_RS12645 or SCAG_RS12655 or SCAG_RS09410 or SCAG_RS12650).
- L-alanine [extracellular space] <=> L-alanine [cytosol]. Transport of Alanine via Pat4, encoded by 585144.3.909.peg or 585144.3.2259.peg.
- L-alanyl-L-threonine [extracellular space] + ATP [cytosol] + H2O [cytosol] => ADP [cytosol] + L-alanyl-L-threonine [cytosol] + H+ [cytosol] + phosphate [cytosol]. L-alanyl-L-threonine transport via ABC system, encoded by (SCAG_RS12640 or SCAG_RS12665) or (SCAG_RS12675 or SCAG_RS12630) or (SCAG_RS12635 or SCAG_RS12660) or SCAG_RS07395 or (SCAG_RS12650 or SCAG_RS09410 or SCAG_RS12645 or SCAG_RS12655).
- L-alanine [extracellular space] + H+ [extracellular space] => L-alanine [cytosol] + H+ [cytosol]. L-alanine transport in via proton symport, encoded by SCAG_RS14450.
- L-alanine [extracellular space] + Sodium [extracellular space] => L-alanine [cytosol] + Sodium [cytosol]. Alanine-Sodium Symporter, encoded by SCAG_RS12760.
- Arbutin [extracellular space] + Phosphoenolpyruvate [cytosol] => Arbutin 6-phosphate [cytosol] + Pyruvate [cytosol]. arbutin transport via PEP:Pyr PTS, encoded by unknown genes and SCAG_RS13110 and unknown genes.
- L-arabinose [extracellular space] + ATP [cytosol] + H2O [cytosol] => ADP [cytosol] + L-arabinose [cytosol] + H+ [cytosol] + phosphate [cytosol]. L-arabinose transport via ABC system (EC 3.6.3.17), encoded by SCAG_RS09295.
- Arsenobetaine [extracellular space] + ATP [cytosol] + H2O [cytosol] => ADP [cytosol] + Arsenobetaine [cytosol] + H+ [cytosol] + phosphate [cytosol]. arsenobetaine transport in via ABC system, encoded by unknown gene and SCAG_RS11695 and unknown gene.
- Arsenobetaine [extracellular space] + H+ [extracellular space] <=> Arsenobetaine [cytosol] + H+ [cytosol]. arsenobetaine transport in via proton symport, encoded by SCAG_RS14415 or SCAG_RS06055.
- arsenite [extracellular space] <=> arsenite [cytosol]. arsenite transport via diffusion, encoded by SCAG_RS16755 or SCAG_RS18805.
- arsenate [extracellular space] <=> arsenate [cytosol]. Arsenate transport via permease, encoded by SCAG_RS18805 or SCAG_RS16755.
- L-aspartate [extracellular space] + ATP [cytosol] + H2O [cytosol] => ADP [cytosol] + L-aspartate [cytosol] + H+ [cytosol] + phosphate [cytosol]. L-aspartate transport via ABC system (EC 3.6.3.21), encoded by SCAG_RS14570 and unknown genes.
- L-aspartate [extracellular space] + H+ [extracellular space] <=> L-aspartate [cytosol] + H+ [cytosol]. L-aspartate reversible transport via proton symport, encoded by SCAG_RS06990.
- ATP [cytosol] + Biotin [extracellular space] + H2O [cytosol] => ADP [cytosol] + Biotin [cytosol] + H+ [cytosol] + phosphate [cytosol]. Biotin transport via ABC system, no gene assigned.
- Benzamide [extracellular space] + H+ [extracellular space] <=> Benzamide [cytosol] + H+ [cytosol]. Benzamide transport via proton symport, no gene assigned.
- benzoate [cytosol] => benzoate [extracellular space]. beta-glucuronidase reaction product export Benzoate, no gene assigned.
- calcium(2+) [extracellular space] + H+ [cytosol] => calcium(2+) [cytosol] + H+ [extracellular space]. Calcium transport via proton antiport, irreversible, no gene assigned.
- ATP [cytosol] + Cadmium [cytosol] + H2O [cytosol] => ADP [cytosol] + Cadmium [extracellular space] + H+ [cytosol] + phosphate [cytosol]. cadmium transport out via ABC system (EC 3.6.3.3, 3.6.3.46), encoded by SCAG_RS07815.
- ATP [cytosol] + L-cysteinylglycine [extracellular space] + H2O [cytosol] => ADP [cytosol] + L-cysteinylglycine [cytosol] + H+ [cytosol] + phosphate [cytosol]. L-cysteinylglycine transport via ABC system, encoded by (SCAG_RS12640 or SCAG_RS12665) or (SCAG_RS12630 or SCAG_RS12675) or (SCAG_RS12635 or SCAG_RS12660) or SCAG_RS07395 or (SCAG_RS12645 or SCAG_RS12655 or SCAG_RS12650 or SCAG_RS09410).
- ATP [cytosol] + Choline [extracellular space] + H2O [cytosol] => ADP [cytosol] + Choline [cytosol] + H+ [cytosol] + phosphate [cytosol]. choline transport via ABC system, encoded by (SCAG_RS07305 and SCAG_RS07300 and SCAG_RS07295 and SCAG_RS07290) or SCAG_RS11700.
- Choline [extracellular space] + H+ [extracellular space] <=> Choline [cytosol] + H+ [cytosol]. choline transport via proton symport, reversible, encoded by SCAG_RS08080.
- ATP [cytosol] + Choline sulfate [extracellular space] + H2O [cytosol] => ADP [cytosol] + Choline sulfate [cytosol] + H+ [cytosol] + phosphate [cytosol]. Choline ABC transport, encoded by SCAG_RS07305 and SCAG_RS07300 and SCAG_RS07290 and SCAG_RS07295.
- CO2 [extracellular space] <=> CO2 [cytosol]. CO2 Transporter via Diffusion, no gene assigned.
- Co2+ [cytosol] <=> Co2+ [extracellular space]. cobalt transport in/out via permease (no H+), encoded by SCAG_RS06795 or SCAG_RS06960.
- ATP [cytosol] + L-Carnitine [extracellular space] + H2O [cytosol] => ADP [cytosol] + L-Carnitine [cytosol] + H+ [cytosol] + phosphate [cytosol]. L-carnitine transport via ABC system, encoded by SCAG_RS07305 and SCAG_RS07295 and SCAG_RS07290 and SCAG_RS07300.
- ATP [cytosol] + crotonobetaine [extracellular space] + H2O [cytosol] => ADP [cytosol] + crotonobetaine [cytosol] + H+ [cytosol] + phosphate [cytosol]. Crotono-betaine ABC transport, encoded by unknown genes and SCAG_RS11695.
- L-cysteine [extracellular space] + H+ [extracellular space] <=> L-cysteine [cytosol] + H+ [cytosol]. L-cysteine reversible transport via proton symport, no gene assigned.
- Cytidine [extracellular space] + H+ [extracellular space] => Cytidine [cytosol] + H+ [cytosol]. cytidine transport in via proton symport, encoded by SCAG_RS10700.
- Cytidine [extracellular space] + Sodium [extracellular space] => Cytidine [cytosol] + Sodium [cytosol]. Cytidine Transport in via Sodium Symport, encoded by SCAG_RS09810.
- Diacetyl [cytosol] + H+ [extracellular space] => Diacetyl [extracellular space] + H+ [cytosol]. diacetyl transport out via proton antiport, no gene assigned.
- 2-deoxyadenosine [extracellular space] + H+ [extracellular space] <=> 2-deoxyadenosine [cytosol] + H+ [cytosol]. deoxyadenosine transport in via proton symport reversible, encoded by unknown gene and SCAG_RS10700.
- D-alanine [extracellular space] + H+ [extracellular space] <=> D-alanine [cytosol] + H+ [cytosol]. D-Alanine Transport via Proton Symport, encoded by (SCAG_RS16390 or SCAG_RS07255) or SCAG_RS14450 or (unknown gene and (SCAG_RS07255 or SCAG_RS16390)).
- Deoxycytidine [extracellular space] + H+ [extracellular space] <=> Deoxycytidine [cytosol] + H+ [cytosol]. deoxycytidine transport in via proton symport reversible, encoded by SCAG_RS10700.
- ATP [cytosol] + Gemcitabine [extracellular space] + H2O [cytosol] => ADP [cytosol] + Gemcitabine [cytosol] + H+ [cytosol] + phosphate [cytosol]. Gemcitabine (2,2-difluorodeoxycytidine) Purine nucleoside ABC transporter, no gene assigned.
- 2,2-Difluorodeoxyuridine [cytosol] => 2,2-Difluorodeoxyuridine [extracellular space]. 2,2-Difluorodeoxyuridine export, no gene assigned.
- Deoxyguanosine [extracellular space] + H+ [extracellular space] => Deoxyguanosine [cytosol] + H+ [cytosol]. deoxyguanosine transport in via proton symport, encoded by SCAG_RS10700.
- Deoxyinosine [extracellular space] + H+ [extracellular space] => Deoxyinosine [cytosol] + H+ [cytosol]. deoxyinosine transport in via proton symport, encoded by SCAG_RS10700.
- ATP [cytosol] + 2-deoxy-D-ribose [extracellular space] + H2O [cytosol] => ADP [cytosol] + 2-deoxy-D-ribose [cytosol] + H+ [cytosol] + phosphate [cytosol]. Deoxyribose transport via ABC system, encoded by unknown genes and SCAG_RS09575.
- H+ [extracellular space] + D-serine [extracellular space] <=> H+ [cytosol] + D-serine [cytosol]. d_Serine transport via proton symport, encoded by SCAG_RS16390 or SCAG_RS07255.
- Deoxyuridine [extracellular space] + H+ [extracellular space] => Deoxyuridine [cytosol] + H+ [cytosol]. deoxyuridine transport in via proton symport, encoded by SCAG_RS10700.
- H+ [extracellular space] + D-lactate [extracellular space] <=> H+ [cytosol] + D-lactate [cytosol]. D-Lactate Transport via Proton Symport, no gene assigned.
- Ethanol [extracellular space] + H+ [extracellular space] <=> Ethanol [cytosol] + H+ [cytosol]. ethanol reversible transport via proton symport, no gene assigned.
- L-Fucose 1-phosphate [extracellular space] + 2 phosphate [cytosol] <=> L-Fucose 1-phosphate [cytosol] + 2 phosphate [extracellular space]. Fucose 1-phosphate transport via phosphate antiport, encoded by SCAG_RS09335.
- ATP [cytosol] + Fe2+ [extracellular space] + H2O [cytosol] => ADP [cytosol] + Fe2+ [cytosol] + H+ [cytosol] + phosphate [cytosol]. iron (II) transport via ABC system, encoded by SCAG_RS07935 or SCAG_RS07775.
- ATP [cytosol] + Fe3+ [extracellular space] + H2O [cytosol] => ADP [cytosol] + Fe3+ [cytosol] + H+ [cytosol] + phosphate [cytosol]. iron (III) transport via ABC system (EC 3.6.3.30), no gene assigned.
- Fe3+ [extracellular space] => Fe3+ [cytosol]. iron III transport, encoded by SCAG_RS09960 and unknown gene.
- ATP [cytosol] + Ferrichrome [extracellular space] + H2O [cytosol] => ADP [cytosol] + Ferrichrome [cytosol] + H+ [cytosol] + phosphate [cytosol]. Ferrichrome transport via ABC module, encoded by ((SCAG_RS11750 or SCAG_RS11745) and SCAG_RS11760 and SCAG_RS11755) or unknown genes and SCAG_RS11325) or (SCAG_RS06010 and SCAG_RS06005) or (SCAG_RS12900 or SCAG_RS08860 or SCAG_RS06015).
- ATP [cytosol] + 2 Citrate [extracellular space] + Fe3+ [extracellular space] + H2O [cytosol] => ADP [cytosol] + 2 Citrate [cytosol] + Fe3+ [cytosol] + H+ [cytosol] + phosphate [cytosol]. iron (III) dicitrate transport via ABC system, encoded by SCAG_RS11135.
- Formate [extracellular space] + H+ [extracellular space] <=> Formate [cytosol] + H+ [cytosol]. formate transport in via proton symport, encoded by SCAG_RS07085 or SCAG_RS09770.
- D-Fructose [extracellular space] + Phosphoenolpyruvate [cytosol] => D-Fructose 1-phosphate [cytosol] + Pyruvate [cytosol]. D-fructose transport via PEP:Pyr PTS, encoded by SCAG_RS11585 and SCAG_RS11585 and SCAG_RS11585 and unknown gene and SCAG_RS13110.
- D-Glucose 6-phosphate [extracellular space] + 2 phosphate [cytosol] => D-Glucose 6-phosphate [cytosol] + 2 phosphate [extracellular space]. Glucose-6-phosphate transport via phosphate antiport, encoded by SCAG_RS09335.
- galactitol [extracellular space] + Phosphoenolpyruvate [cytosol] => Galactitol 1-phosphate [cytosol] + Pyruvate [cytosol]. Galactitol transport via PEP:Pyr PTS, encoded by SCAG_RS09460 and SCAG_RS09455 and unknown gene and SCAG_RS13110 and SCAG_RS09450.
- ATP [cytosol] + D-Galactose [extracellular space] + H2O [cytosol] => ADP [cytosol] + D-Galactose [cytosol] + H+ [cytosol] + phosphate [cytosol]. D-galactose transport via ABC system (EC 3.6.3.17), no gene assigned.
- D-Glucosamine [extracellular space] + Phosphoenolpyruvate [cytosol] => D-Glucosamine 6-phosphate [cytosol] + Pyruvate [cytosol]. D-glucosamine transport via PEP:Pyr PTS, encoded by SCAG_RS13110 and unknown gene.
- ATP [cytosol] + gamma-butyrobetaine [extracellular space] + H2O [cytosol] => ADP [cytosol] + gamma-butyrobetaine [cytosol] + H+ [cytosol] + phosphate [cytosol]. gbbtn[c] ABC transport, encoded by unknown gene and SCAG_RS11695 and unknown gene.
- D-gluconate [extracellular space] + H+ [extracellular space] <=> D-gluconate [cytosol] + H+ [cytosol]. D-gluconate transport via proton symport, reversible, encoded by SCAG_RS07545.
- ATP [cytosol] + D-glucose [extracellular space] + H2O [cytosol] => ADP [cytosol] + D-glucose [cytosol] + H+ [cytosol] + phosphate [cytosol]. D-glucose transport via ABC system (EC 3.6.3.17), encoded by SCAG_RS09295.
- D-glucose [extracellular space] + Phosphoenolpyruvate [cytosol] => D-Glucose 6-phosphate [cytosol] + Pyruvate [cytosol]. D-glucose transport via PEP:Pyr PTS, encoded by ((SCAG_RS09225 or SCAG_RS07720) and (SCAG_RS14775 or SCAG_RS07720 or SCAG_RS09225) and (SCAG_RS09225 or SCAG_RS07720)) or ((SCAG_RS14775 or SCAG_RS07720 or SCAG_RS09225) and (SCAG_RS09225 or SCAG_RS07720) and SCAG_RS13110 and unknown gene and (SCAG_RS09225 or SCAG_RS07720)) or (SCAG_RS09435 and SCAG_RS09435).
- ATP [cytosol] + L-glutamine [extracellular space] + H2O [cytosol] => ADP [cytosol] + L-glutamine [cytosol] + H+ [cytosol] + phosphate [cytosol]. L-glutamine transport via ABC system (EC 3.6.3.21), encoded by 585144.3.1313_25.peg or 585144.3.2426_24.peg.
- ATP [cytosol] + L-glutamate [extracellular space] + H2O [cytosol] => ADP [cytosol] + L-glutamate [cytosol] + H+ [cytosol] + phosphate [cytosol]. L-glutamate transport via ABC system (EC 3.6.3.21), encoded by unknown genes and SCAG_RS14570) or SCAG_RS17200.
- L-glutamate [extracellular space] + H+ [extracellular space] <=> L-glutamate [cytosol] + H+ [cytosol]. L-glutamate transport via proton symport, reversible, encoded by SCAG_RS06990.
- ATP [cytosol] + Glycyl-L-asparagine [extracellular space] + H2O [cytosol] => ADP [cytosol] + Glycyl-L-asparagine [cytosol] + H+ [cytosol] + phosphate [cytosol]. Glycyl-L-asparagine transport via ABC system, encoded by (SCAG_RS12665 or SCAG_RS12640) or (SCAG_RS12630 or SCAG_RS12675) or (SCAG_RS12635 or SCAG_RS12660) or SCAG_RS07395 or (SCAG_RS12650 or SCAG_RS09410 or SCAG_RS12645 or SCAG_RS12655).
- ATP [cytosol] + Glycyl-L-aspartate [extracellular space] + H2O [cytosol] => ADP [cytosol] + Glycyl-L-aspartate [cytosol] + H+ [cytosol] + phosphate [cytosol]. Glycyl-L-aspartate transport via ABC system, encoded by (SCAG_RS12665 or SCAG_RS12640) or (SCAG_RS12675 or SCAG_RS12630) or (SCAG_RS12660 or SCAG_RS12635) or SCAG_RS07395 or (SCAG_RS12655 or SCAG_RS12645 or SCAG_RS09410 or SCAG_RS12650).
- ATP [cytosol] + glycine betaine [extracellular space] + H2O [cytosol] => ADP [cytosol] + glycine betaine [cytosol] + H+ [cytosol] + phosphate [cytosol]. Glycine betaine transport via ABC system, encoded by unknown genes and SCAG_RS11695) or SCAG_RS11695.
- glycine betaine [extracellular space] + H+ [extracellular space] <=> glycine betaine [cytosol] + H+ [cytosol]. Glycine betaine transport via proton symport, reversible, encoded by SCAG_RS14415 or SCAG_RS06055.
- Glycerol 3-phosphate [extracellular space] + H+ [extracellular space] => Glycerol 3-phosphate [cytosol] + H+ [cytosol]. glycerol-3-phosphate transport in via proton symport irreversible, encoded by SCAG_RS09925.
- ATP [cytosol] + Gly-Cys [extracellular space] + H2O [cytosol] => ADP [cytosol] + Gly-Cys [cytosol] + H+ [cytosol] + phosphate [cytosol]. Gly-Cys ABC transporter, encoded by (SCAG_RS12640 or SCAG_RS12665) or (SCAG_RS12675 or SCAG_RS12630) or (SCAG_RS12660 or SCAG_RS12635) or SCAG_RS07395 or (SCAG_RS12645 or SCAG_RS12655 or SCAG_RS12650 or SCAG_RS09410).
- Glycerol [cytosol] <=> Glycerol [extracellular space]. Glycerol Transport via Channel, encoded by SCAG_RS14145.
- ATP [cytosol] + Glycyl-L-glutamine [extracellular space] + H2O [cytosol] => ADP [cytosol] + Glycyl-L-glutamine [cytosol] + H+ [cytosol] + phosphate [cytosol]. Glycyl-L-glutamine transport via ABC system, encoded by (SCAG_RS12640 or SCAG_RS12665) or (SCAG_RS12675 or SCAG_RS12630) or (SCAG_RS12660 or SCAG_RS12635) or SCAG_RS07395 or (SCAG_RS12655 or SCAG_RS12645 or SCAG_RS09410 or SCAG_RS12650).
- ATP [cytosol] + Glycyl-L-glutamate [extracellular space] + H2O [cytosol] => ADP [cytosol] + Glycyl-L-glutamate [cytosol] + H+ [cytosol] + phosphate [cytosol]. Glycyl-L-glutamate transport via ABC system, encoded by (SCAG_RS12665 or SCAG_RS12640) or (SCAG_RS12675 or SCAG_RS12630) or (SCAG_RS12635 or SCAG_RS12660) or SCAG_RS07395 or (SCAG_RS09410 or SCAG_RS12650 or SCAG_RS12645 or SCAG_RS12655).
- Glycylleucine [extracellular space] + H+ [extracellular space] => Glycylleucine [cytosol] + H+ [cytosol]. Transport of Glycylleucine by the Apical Pept1 Amino Acid Transporters, encoded by (SCAG_RS12665 or SCAG_RS12640) or (SCAG_RS12630 or SCAG_RS12675) or (SCAG_RS12660 or SCAG_RS12635) or SCAG_RS07395 or (SCAG_RS12650 or SCAG_RS09410 or SCAG_RS12655 or SCAG_RS12645).
- ATP [cytosol] + Glycyl-L-methionine [extracellular space] + H2O [cytosol] => ADP [cytosol] + Glycyl-L-methionine [cytosol] + H+ [cytosol] + phosphate [cytosol]. Glycyl-L-methionine transport via ABC system, encoded by (SCAG_RS12665 or SCAG_RS12640) or (SCAG_RS12630 or SCAG_RS12675) or (SCAG_RS12660 or SCAG_RS12635) or SCAG_RS07395 or (SCAG_RS12645 or SCAG_RS12655 or SCAG_RS12650 or SCAG_RS09410).
- ATP [cytosol] + Glycylphenylalanine [extracellular space] + H2O [cytosol] => ADP [cytosol] + Glycylphenylalanine [cytosol] + H+ [cytosol] + phosphate [cytosol]. Glycyl-L-phenylalanine transport via ABC system, encoded by (SCAG_RS12665 or SCAG_RS12640) or (SCAG_RS12630 or SCAG_RS12675) or (SCAG_RS12660 or SCAG_RS12635) or SCAG_RS07395 or (SCAG_RS12650 or SCAG_RS09410 or SCAG_RS12645 or SCAG_RS12655).

Subsystem: Transport, extracellular